AGORA2 Bacillus cereus VD166: Nucleotide interconversion
Organism: Bacillus cereus VD166
81 reactions and 82 genes.

1. 2,3-Cyclic UMP 3-nucleotidohydrolase (23PDE2), EC 3.1.4.16
   2,3-cyclic UMP(1-) + H2O => 3-UMP(2-) + H+  (cytosol)
   Genes: WP_001171083.1 or WP_000437456.1 or IK9_RS06045 or IK9_RS03880 or IK9_RS11295 or WP_000748652.1

2. 2,3-Cyclic CMP 3-nucleotidohydrolase (23PDE4), EC 3.1.4.16
   2,3-Cyclic CMP + H2O => 3-cmp + H+  (cytosol)
   Genes: IK9_RS06045 or WP_000437456.1 or IK9_RS03880 or IK9_RS11295 or WP_000748652.1 or WP_001171083.1

3. 2,3-Cyclic AMP 3-nucleotidohydrolase (23PDE7), EC 3.1.4.16
   2,3-Cyclic AMP + H2O => 3-AMP(2-) + H+  (cytosol)
   Genes: WP_000437456.1 or IK9_RS06045 or IK9_RS03880 or IK9_RS11295 or WP_000748652.1 or WP_001171083.1

4. 2,3-Cyclic GMP 3-nucleotidohydrolase (23PDE9), EC 3.1.4.16
   2,3-Cyclic GMP + H2O => 3-GMP + H+  (cytosol)
   Genes: WP_001171083.1 or WP_000437456.1 or IK9_RS06045 or IK9_RS03880 or IK9_RS11295 or WP_000748652.1

5. Adenylate Kinase (ADK1), EC 2.7.4.3
   AMP + ATP <=> 2 ADP  (cytosol)
   Genes: 1053240.3.5082_17.peg

6. Adentylate Kinase (GTP) (ADK3), EC 2.7.4.10, 2.7.4.4
   AMP + GTP <=> ADP + GDP  (cytosol)
   Genes: 1053240.3.5082_17.peg

7. Adenylate Cyclase (ADNCYC), EC 4.6.1.1
   ATP => 3,5-cyclic AMP(1-) + Diphosphate  (cytosol)
   Genes: (IK9_RS18285 or IK9_RS07115) or (IK9_RS07115 or IK9_RS18285)

8. ADPribose Diphosphatase (ADPRDP), EC 3.6.1.13
   ADPribose + H2O => AMP + 2 H+ + alpha-D-Ribose 5-phosphate  (cytosol)
   Genes: WP_000153594.1 or WP_000067042.1 or IK9_RS04020

9. 3, 5-Bisphosphate Nucleotidase (BPNT), EC 3.1.3.7, 3.1.3.97
   H2O + adenosine 3,5-bismonophosphate(4-) => AMP + phosphate  (cytosol)

10. ATPcytidine 5-Phosphotransferase (CYTDK1), EC 2.7.1.213, 2.7.1.48
   ATP + Cytidine => ADP + CMP + H+  (cytosol)
   Genes: IK9_RS02575 or (WP_001080564.1 or WP_000106109.1 or WP_000537078.1 or IK9_RS09980 or IK9_RS09685)

11. cytidine kinase (GTP) (CYTDK2), EC 2.7.1.213, 2.7.1.48
   Cytidine + GTP => CMP + GDP + H+  (cytosol)
   Genes: IK9_RS02575 or (WP_001080564.1 or IK9_RS09980 or WP_000106109.1 or WP_000537078.1 or IK9_RS09685)

12. Cytidylate Kinase (CMP) (CYTK1), EC 2.7.4.14, 2.7.4.25
   ATP + CMP <=> ADP + CDP  (cytosol)
   Genes: IK9_RS16800 or WP_000361253.1

13. adenylate kinase (CTP) (ADK5)
   AMP + CTP <=> ADP + CDP  (cytosol)
   Genes: 1053240.3.5082_17.peg

14. Nucleoside-Diphosphate Kinase (ATP:CDP) (NDPK3), EC 2.7.4.6
   ATP + CDP <=> ADP + CTP  (cytosol)
   Genes: IK9_RS16710 or WP_000415883.1

15. ribonucleoside-triphosphate reductase (CTP) (RNTR3), EC 1.17.4.2
   CTP + Reduced thioredoxin => dCTP + H2O + Oxidized thioredoxin  (cytosol)
   Genes: IK9_RS06455 or WP_000940066.1

16. adenylate kinase (dCTP) (ADK8)
   AMP + dCTP <=> ADP + dCDP  (cytosol)
   Genes: 1053240.3.5082_17.peg

17. Cytidylate Kinase (dCMP) (CYTK2), EC 2.7.4.13, 2.7.4.14, 2.7.4.25
   ATP + dCMP <=> ADP + dCDP  (cytosol)
   Genes: WP_000361253.1 or IK9_RS16800

18. Nucleoside-Diphosphate Kinase (ATP:dCDP) (NDPK7), EC 2.7.4.6
   ATP + dCDP <=> ADP + dCTP  (cytosol)
   Genes: IK9_RS16710 or WP_000415883.1

19. Ribonucleoside-Diphosphate Reductase (CDP) (RNDR3), EC 1.17.4.1
   CDP + Reduced thioredoxin => dCDP + H2O + Oxidized thioredoxin  (cytosol)
   Genes: IK9_RS17550 and unknown genes

20. Deoxyuridine Kinase (ATP:Deoxyuridine) (DURIK1), EC 2.7.1.145, 2.7.1.21
   ATP + Deoxyuridine => ADP + dUMP + H+  (cytosol)
   Genes: (IK9_RS22635 or WP_000280858.1) or WP_000380500.1

21. Thymidylate Synthase (TMDS), EC 2.1.1.45
   dUMP + 5,10-Methylenetetrahydrofolate => 7,8-Dihydrofolate + dTMP  (cytosol)
   Genes: 1053240.3.2733_20.peg

22. DTMP Kinase (DTMPK), EC 2.7.4.12, 2.7.4.13, 2.7.4.9
   ATP + dTMP => ADP + dTDP  (cytosol)
   Genes: IK9_RS23560 or WP_000677221.1

23. adenylate kinase (dTTP) (ADK10)
   AMP + dTTP <=> ADP + dTDP  (cytosol)
   Genes: 1053240.3.5082_17.peg

24. Nucleoside-Diphosphate Kinase (ATP:dTDP) (NDPK4), EC 2.7.4.6
   ATP + dTDP <=> ADP + dTTP  (cytosol)
   Genes: IK9_RS16710 or WP_000415883.1

25. ATP:dUMP Phosphotransferase (URIDK3), EC 3.2.1.18
   ATP + dUMP <=> ADP + dUDP  (cytosol)
   Genes: (WP_001257741.1 or IK9_RS05175) or WP_000677221.1

26. adenylate kinase (dUTP) (ADK11)
   AMP + dUTP <=> ADP + dUDP  (cytosol)
   Genes: 1053240.3.5082_17.peg

27. Nucleoside-Diphosphate Kinase (ATP:dUDP) (NDPK6), EC 2.7.4.6
   ATP + dUDP <=> ADP + dUTP  (cytosol)
   Genes: IK9_RS16710 or WP_000415883.1

28. Deoxyuridine Phosphorylase (DURIPP), EC 2.4.2.1, 2.4.2.2, 2.4.2.3, 2.4.2.4
   Deoxyuridine + phosphate <=> 2-Deoxy-D-ribose 1-phosphate + uracil  (cytosol)
   Genes: (IK9_RS16970 or IK9_RS04060 or IK9_RS20780) or (IK9_RS15165 or WP_002093946.1 or WP_001243069.1 or IK9_RS04065) or (WP_001078446.1 or WP_000110703.1)

29. GTP:GTP guanylyltransferase (GTPGT)
   2 GTP + H+ <=> Bis(5-guanosyl) tetraphosphate/GppppG + Diphosphate  (cytosol)
   Genes: WP_033689439.1

30. Inosine hydrolase (INSH), EC 3.2.2.8
   H2O + Inosine => Hypoxanthine + D-ribose  (cytosol)
   Genes: IK9_RS06725 or IK9_RS10525 or IK9_RS21605 or IK9_RS11595 or WP_001125051.1 or WP_001223682.1 or IK9_RS12970

31. hypoxanthine dehydrogenase (HXAND), EC 1.17.1.4
   H2O + Hypoxanthine + NAD+ => H+ + NADH + Xanthine  (cytosol)
   Genes: IK9_RS09055 or IK9_RS09060 or IK9_RS09065

32. Purine-Nucleoside Phosphorylase (Xanthosine) (PUNP7), EC 2.4.2.-, 2.4.2.1
   phosphate + xanthosine <=> alpha-D-Ribose 1-phosphate + Xanthine  (cytosol)
   Genes: (IK9_RS16970 or IK9_RS04060 or IK9_RS20780) or (WP_000110703.1 or WP_001078446.1)

33. Purine-Nucleoside Phosphorylase (Adenosine) (PUNP1), EC 2.4.2.1
   Adenosine + phosphate <=> Adenine + alpha-D-Ribose 1-phosphate  (cytosol)
   Genes: (IK9_RS20780 or IK9_RS04060 or IK9_RS16970) or (WP_000110703.1 or WP_001078446.1)

34. adenine deaminase (ADD), EC 3.5.4.2
   Adenine + H2O + H+ => Hypoxanthine + Ammonium  (cytosol)
   Genes: WP_000517625.1 or IK9_RS09865

35. Hypoxanthine:Oxygen Oxidoreductase (r0395), EC 1.17.3.2
   H2O + Hypoxanthine + O2 => Hydrogen peroxide + Xanthine  (cytosol)
   Genes: WP_000940066.1

36. Nucleoside-Diphosphate Kinase (ATP:GDP) (NDPK1), EC 2.7.4.6
   ATP + GDP <=> ADP + GTP  (cytosol)
   Genes: IK9_RS16710 or WP_000415883.1

37. Nucleoside-Diphosphate Kinase (ATP:DIDP) (NDPK10), EC 2.7.4.6
   ATP + dIDP <=> ADP + dITP(4-)  (cytosol)
   Genes: WP_000415883.1

38. Nucleoside-Diphosphate Kinase (ATP:UDP) (NDPK2), EC 2.7.4.6
   ATP + UDP <=> ADP + UTP  (cytosol)
   Genes: 1053240.3.3342_16.peg

39. CTP Synthase (NH3) (CTPS1), EC 6.3.4.2
   ATP + Ammonium + UTP => ADP + CTP + 2 H+ + phosphate  (cytosol)
   Genes: (IK9_RS22675 or WP_000846982.1) or (WP_000412323.1 or IK9_RS01360 or IK9_RS26205)

40. UTPcytidine 5-phosphotransferase (CYTDK4), EC 2.7.1.48
   Cytidine + UTP => CMP + H+ + UDP  (cytosol)
   Genes: IK9_RS02575 or (IK9_RS09685 or WP_000106109.1 or WP_000537078.1 or IK9_RS09980 or WP_001080564.1)

41. ribonucleoside-triphosphate reductase (UTP) (RNTR4), EC 1.17.4.2
   Reduced thioredoxin + UTP => dUTP + H2O + Oxidized thioredoxin  (cytosol)
   Genes: IK9_RS06455 or WP_000940066.1

42. Uridine triphosphate:AMP phosphotransferase (UTPATPT), EC 2.7.4.10
   AMP + UTP <=> ADP + UDP  (cytosol)
   Genes: 1053240.3.5082_17.peg

43. ATP:nucleoside-phosphate phosphotransferase (NPPH)
   ATP + Nucleoside phosphate <=> ADP + Nucleoside diphosphate  (cytosol)
   Genes: WP_001257741.1 or IK9_RS05175

44. NTP phosphohydrolase (NTPPH)
   H2O + Nucleoside triphosphate <=> H+ + Nucleoside diphosphate + phosphate  (cytosol)
   Genes: WP_000815926.1

45. 5-Nucleotidase (AMP) (NTD7), EC 3.1.3.5
   AMP + H2O => Adenosine + phosphate  (cytosol)
   Genes: IK9_RS03990 or IK9_RS09290

46. Adenosine Kinase (ADNK1), EC 2.7.1.20, 2.7.1.74
   Adenosine + ATP => ADP + AMP + H+  (cytosol)
   Genes: WP_000219283.1 or IK9_RS01595

47. guanosine-3,5-bis(diphosphate) 3-diphosphatase (PPGPPDP), EC 3.1.7.2
   H2O + Guanosine 3,5-bis(diphosphate) => GDP + Diphosphate  (cytosol)
   Genes: IK9_RS26635

48. Ribonucleoside-Diphosphate Reductase (ADP) (RNDR1), EC 1.17.4.1
   ADP + Reduced thioredoxin => dADP + H2O + Oxidized thioredoxin  (cytosol)
   Genes: unknown gene and IK9_RS17550 and unknown gene

49. adenylate kinase (dATP) (ADK7)
   AMP + dATP <=> ADP + dADP  (cytosol)
   Genes: 1053240.3.5082_17.peg

50. guanylate kinase (GMPdATP) (GK2), EC 2.7.4.8
   dATP + GMP <=> dADP + GDP  (cytosol)
   Genes: IK9_RS05175 or WP_001257741.1

51. Nucleoside-Diphosphate Kinase (ATP:dADP) (NDPK8), EC 2.7.4.6
   ATP + dADP <=> ADP + dATP  (cytosol)
   Genes: IK9_RS16710 or WP_000415883.1

52. ATP:AMP Phosphotransferase Ec:2.7.4.11 (r0345)
   ATP + dAMP(2-) <=> ADP + dADP  (cytosol)
   Genes: WP_001048989.1 or IK9_RS25640

53. Ribonucleoside-Diphosphate Reductase (GDP) (RNDR2), EC 1.17.4.1
   GDP + Reduced thioredoxin => dGDP + H2O + Oxidized thioredoxin  (cytosol)
   Genes: unknown genes and IK9_RS17550

54. adenylate kinase (dGTP) (ADK9)
   AMP + dGTP <=> ADP + dGDP  (cytosol)
   Genes: 1053240.3.5082_17.peg

55. Deoxyguanylate Kinase (dGMP:ATP) (DGK1), EC 2.7.4.12, 2.7.4.13, 2.7.4.8
   ATP + dGMP <=> ADP + dGDP  (cytosol)
   Genes: (IK9_RS05175 or WP_001257741.1) or (IK9_RS05175 or WP_001257741.1)

56. Nucleoside-Diphosphate Kinase (ATP:dGDP) (NDPK5), EC 2.7.4.6
   ATP + dGDP <=> ADP + dGTP  (cytosol)
   Genes: IK9_RS16710 or WP_000415883.1

57. Nucleoside triphosphate tripolyhydrolase (NTPTP1), EC 3.1.5.1
   dGTP + H2O => Deoxyguanosine + triphosphate(5-)  (cytosol)
   Genes: IK9_RS10755

58. ATP:Deoxyguanosine 5-Phosphotransferase (r0456), EC 2.7.1.113
   ATP + Deoxyguanosine => ADP + dGMP + H+  (cytosol)
   Genes: ((WP_000148218.1 or IK9_RS23495 or IK9_RS23490) and (IK9_RS23490 or IK9_RS23495)) or (IK9_RS23495 or WP_000148218.1 or IK9_RS23490)

59. 5-Nucleotidase (dGMP) (NTD8), EC 3.1.3.5, 3.1.3.89
   dGMP + H2O => Deoxyguanosine + phosphate  (cytosol)
   Genes: IK9_RS09290 or IK9_RS03990

60. adenylate kinase (Inorganic triphosphate) (ADK2), EC 2.7.4.3
   AMP + triphosphate(5-) <=> ADP + Diphosphate  (cytosol)
   Genes: IK9_RS25640 or WP_001048989.1

61. Ribonucleoside-Diphosphate Reductase (UDP) (RNDR4), EC 1.17.4.1
   Reduced thioredoxin + UDP => dUDP + H2O + Oxidized thioredoxin  (cytosol)
   Genes: unknown gene and IK9_RS17550 and unknown gene

62. ribonucleoside-triphosphate reductase (ATP) (RNTR1), EC 1.17.4.2
   ATP + Reduced thioredoxin => dATP + H2O + Oxidized thioredoxin  (cytosol)
   Genes: IK9_RS06455 or WP_000940066.1

63. ribonucleoside-triphosphate reductase (GTP) (RNTR2), EC 1.17.4.2
   GTP + Reduced thioredoxin => dGTP + H2O + Oxidized thioredoxin  (cytosol)
   Genes: IK9_RS06455 or WP_000940066.1

64. Sulfate Adenylyltransferase (SADT), EC 2.7.7.4
   ATP + H+ + sulfate => 5-adenylyl sulfate(2-) + Diphosphate  (cytosol)
   Genes: 1053240.3.4084_11.peg or 1053240.3.4086_4.peg

65. Adenylyl-Sulfate Kinase (ADSK), EC 2.7.1.25
   5-adenylyl sulfate(2-) + ATP => ADP + H+ + Phosphoadenosine phosphosulfate  (cytosol)
   Genes: 1053240.3.3434.peg

66. Thymidine Kinase (ATP:Thymidine) (TMDK1), EC 2.7.1.145, 2.7.1.21
   ATP + Thymidine => ADP + dTMP + H+  (cytosol)
   Genes: (WP_000280858.1 or IK9_RS22635) or WP_000380500.1

67. UMP Kinase (UMPK), EC 2.7.4.14, 2.7.4.22, 2.7.4.4
   ATP + UMP <=> ADP + UDP  (cytosol)
   Genes: (WP_001048989.1 or IK9_RS25640) or (WP_001257741.1 or IK9_RS05175)

68. Adenylosuccinate Synthase (ADSS), EC 6.3.4.4
   L-aspartate + GTP + IMP => N6-(1,2-Dicarboxyethyl)-AMP + GDP + 2 H+ + phosphate  (cytosol)
   Genes: 1053240.3.4652.peg

69. ITPcytidine 5-phosphotransferase (CYTDK3), EC 2.7.4.14
   Cytidine + ITP(3-) => CMP + H+ + IDP(3-)  (cytosol)
   Genes: WP_000361253.1 or IK9_RS16800

70. Nucleoside-Diphosphate Kinase (ATP:IDP) (NDPK9), EC 2.7.4.6
   ATP + IDP(3-) <=> ADP + ITP(3-)  (cytosol)
   Genes: IK9_RS16710 or WP_000415883.1

71. Deoxyadenosine Kinase (DADNK), EC 2.7.1.145, 2.7.1.74, 2.7.1.76
   ATP + 2-deoxyadenosine => ADP + dAMP(2-) + H+  (cytosol)
   Genes: (IK9_RS23495 or WP_000148218.1 or IK9_RS23490) and (IK9_RS23495 or IK9_RS23490)

72. 5-Nucleotidase (dAMP) (NTD6), EC 3.1.3.5, 3.1.3.89
   dAMP(2-) + H2O => 2-deoxyadenosine + phosphate  (cytosol)
   Genes: IK9_RS03990 or IK9_RS09290

73. Guanylate Kinase (GMP:ATP) (GK1), EC 2.7.4.8
   ATP + GMP <=> ADP + GDP  (cytosol)
   Genes: (IK9_RS05175 or WP_001257741.1) or (WP_001257741.1 or IK9_RS05175)

74. GMP Reductase (GMPR), EC 1.7.1.7
   GMP + 2 H+ + NADPH => IMP + NADP+ + Ammonium  (cytosol)
   Genes: 1053240.3.4640.peg

75. IMP Dehydrogenase (IMPD), EC 1.1.1.205
   H2O + IMP + NAD+ => H+ + NADH + Xanthosine 5-phosphate  (cytosol)
   Genes: 1053240.3.4970_19.peg

76. GMP Synthase (GMPS2), EC 6.3.5.2
   ATP + L-glutamine + H2O + Xanthosine 5-phosphate => AMP + L-glutamate + GMP + 2 H+ + Diphosphate  (cytosol)
   Genes: 1053240.3.4681_17.peg

77. 5-Nucleotidase (GMP) (NTD9), EC 3.1.3.5
   GMP + H2O => Guanosine + phosphate  (cytosol)
   Genes: IK9_RS03990 or IK9_RS09290

78. Guanosine ribohydrolase (GNNUC), EC 3.2.2.1
   Guanosine + H2O => Guanine + D-ribose  (cytosol)
   Genes: IK9_RS06725 or IK9_RS10525 or IK9_RS21605 or IK9_RS11595 or WP_001125051.1 or WP_001223682.1 or IK9_RS12970

79. Guanosine Aminohydrolase (r1384), EC 3.5.4.15
   Guanosine + H2O + H+ <=> Ammonium + xanthosine  (cytosol)
   Genes: WP_000803956.1 or IK9_RS17230

80. Xanthosine hydrolase (XTSNH), EC 3.2.2.8
   H2O + xanthosine => D-ribose + Xanthine  (cytosol)
   Genes: IK9_RS11595 or WP_001125051.1 or IK9_RS21605 or WP_001223682.1 or IK9_RS12970 or IK9_RS06725 or IK9_RS10525

81. 5-Nucleotidase (XMP) (NTD10), EC 3.1.3.5
   H2O + Xanthosine 5-phosphate => phosphate + xanthosine  (cytosol)
   Genes: IK9_RS09290 or IK9_RS03990